# Cardiolipin Biosynthesis CL(13:0/i-14:0/i-20:0/23:0) (SMP0197710)

Organism: Homo sapiens
Category: Metabolite Pathway / Metabolic

## Description
Cardiolipin (CL) is an important component of the inner mitochondrial membrane where it constitutes about 20% of the total lipid composition. It is essential for the optimal function of numerous enzymes that are involved in mitochondrial energy metabolism (Wikipedia). Cardiolipin biosynthesis occurs mainly in the mitochondria, but there also exists an alternative synthesis route for CDP-diacylglycerol that takes place in the endoplasmic reticulum. This second route may supplement this pathway. All membrane-localized enzymes are coloured dark green in the image. First, dihydroxyacetone phosphate (or glycerone phosphate) from glycolysis is used by the cytosolic enzyme glycerol-3-phosphate dehydrogenase [NAD(+)] to synthesize sn-glycerol 3-phosphate. Second, the mitochondrial outer membrane enzyme glycerol-3-phosphate acyltransferase esterifies an acyl-group to the sn-1 position of sn-glycerol 3-phosphate to form 1-acyl-sn-glycerol 3-phosphate (lysophosphatidic acid or LPA). Third, the enzyme 1-acyl-sn-glycerol-3-phosphate acyltransferase converts LPA into phosphatidic acid (PA or 1,2-diacyl-sn-glycerol 3-phosphate) by esterifying an acyl-group to the sn-2 position of the glycerol backbone. PA is then transferred to the inner mitochondrial membrane to continue cardiolipin synthesis. Fourth, magnesium-dependent phosphatidate cytidylyltransferase catalyzes the conversion of PA into CDP-diacylglycerol. Fifth, CDP-diacylglycerol--glycerol-3-phosphate 3-phosphatidyltransferase synthesizes phosphatidylglycerophosphate (PGP). Sixth, phosphatidylglycerophosphatase and protein-tyrosine phosphatase dephosphorylates PGP to form phosphatidylglycerol (PG). Last, cardiolipin synthase catalyzes the synthesis of cardiolipin by transferring a phosphatidyl group from a second CDP-diacylglycerol to PG. It requires a divalent metal cation cofactor.

## References
PMID 16678169, PMID 21173190, PMID 22409430, PMID 18238778, PMID 24549054, PMID 7772607, PMID 14702039, PMID 17974005